Organism: Bos taurus
Category: Metabolite Pathway / Metabolic
Propagated by homology from SMP0034414

Summary
A triglyceride (TG, triacylglycerol, TAG, or triacylglyceride) is an ester derived from glycerol and three fatty acids. Triglycerides are the main constituents of body fat in humans and other animals, as well as vegetable fat. They are also present in the blood to enable the bidirectional transference of adipose fat and blood glucose from the liver, and are a major component of human skin oils. (Wikipedia) De novo biosynthesis of triglycerides is also known as the phosphatidic acid pathway, and it is mainly associated with the liver and adipose tissue. All membrane-localized enzymes are coloured dark green in the image. First, dihydroxyacetone phosphate (or glycerone phosphate) from glycolysis is used by the cytosolic enzyme glycerol-3-phosphate dehydrogenase [NAD(+)] to synthesize sn-glycerol 3-phosphate. Second, the mitochondrial outer membrane enzyme glycerol-3-phosphate acyltransferase esterifies an acyl-group to the sn-1 position of sn-glycerol 3-phosphate to form 1-acyl-sn-glycerol 3-phosphate (lysophosphatidic acid or LPA). The next three steps are localized to the endoplasmic reticulum membrane. The enzyme 1-acyl-sn-glycerol-3-phosphate acyltransferase converts LPA into phosphatidic acid (1,2-diacyl-sn-glycerol 3-phosphate) by esterifying an acyl-group to the sn-2 position of the glycerol backbone. Next, magnesium-dependent phosphatidate phosphatase catalyzes the conversion of phosphatidic acid into diacylglycerol. Last, the enzyme diacylglycerol O-acyltransferase synthesizes triacylglycerol from diacylglycerol and a fatty acyl-CoA.

Reactions among these elements
1. Dihydroxyacetone phosphate + NADH => Glycerol 3-phosphate + NAD; catalyst: Glycerol-3-phosphate dehydrogenase [NAD(+)], cytoplasmic (GPD1)
2. Eicosanoyl-CoA + Glycerol 3-phosphate => Coenzyme A + LysoPA(20:0/0:0); catalyst: Glycerol-3-phosphate acyltransferase (GNPAT)
3. LysoPA(20:0/0:0) + Isotetracosanoyl-CoA => Coenzyme A + PA(20:0/i-24:0); catalyst: 1-Acyl-sn-glycerol-3-phosphate acyltransferase (AGPAT1)
4. PA(20:0/i-24:0) + Water => DG(20:0/i-24:0/0:0) + Phosphate; catalyst: Phosphatidate phosphatase
5. DG(20:0/i-24:0/0:0) + Isoeicosanoyl-CoA => TG(20:0/i-24:0/i-20:0) + Coenzyme A; catalyst: Diacylglycerol O-acyltransferase

Proteins
Glycerol-3-phosphate dehydrogenase [NAD(+)], cytoplasmic (GPD1, Q5EA88)

Metabolites
Coenzyme A; DG(20:0/i-24:0/0:0); Dihydroxyacetone phosphate; Eicosanoyl-CoA; Glycerol 3-phosphate; Hydrogen Ion; Isoeicosanoyl-CoA; Isotetracosanoyl-CoA; LysoPA(20:0/0:0); NAD; NADH; PA(20:0/i-24:0); Phosphate; TG(20:0/i-24:0/i-20:0); Water

References
PMID 16305752, PMID 16276094, PMID 11860120, PMID 19393038, PMID 11827942, PMID 12077321

Pathway: De Novo Triacylglycerol Biosynthesis TG(20:0/i-24:0/i-20:0) (SMP0160092)